AGORA2 Staphylococcus aureus M0964: Naphthalene degradation
Organism: Staphylococcus aureus M0964
3 reactions and 1 gene.

reaction | equation | compartment | EC | gene rule | PMID
HSNOOX: salicylate,NADH:oxygen oxidoreductase | 4-Hydroxymethylsalicylate + 2 H+ + NADH + O2 => 4-Hydroxymethylcatechol + CO2 + H2O + NAD+ | cytosol | 1.14.13.1 | WUM_RS15350 | -
MCREAOOX: salicylate,NADH:oxygen oxidoreductase | 2 H+ + m-Cresotic acid + NADH + O2 => 4-Methylcatechol + CO2 + H2O + NAD+ | cytosol | 1.14.13.1 | WUM_RS15350 | -
SNOOX: salicylate,NADH:oxygen oxidoreductase | 3-Methylsalicylate + 2 H+ + NADH + O2 => 3-Methylcatechol + CO2 + H2O + NAD+ | cytosol | 1.14.13.1 | WUM_RS15350 | -